Transport, extracellular in Enterococcus casseliflavus ATCC 12755 (part 1 of 2)
Subsystem of AGORA2 Enterococcus casseliflavus ATCC 12755, a genome-scale metabolic model of Enterococcus casseliflavus ATCC 12755, version 2.01. It holds 155 reactions and 255 genes.

reaction | equation | compartment | EC | gene rule | PMID
1,2 diacylglycerol transport (extracellular to cytoplasm, n-C18:0) | 1,2-Diacyl-sn-glycerol (dioctadecanoyl, n-C18:0) [extracellular space] -> 1,2-Diacyl-sn-glycerol (dioctadecanoyl, n-C18:0) [cytosol] | several | - | - | -
1,5-Diaminopentane (cadaverine) export | 1,5-Diaminopentane [cytosol] -> 1,5-Diaminopentane [extracellular space] | several | - | - | -
4-aminobenzoic acid transport via proton symport | 4-Aminobenzoate [extracellular space] + H+ [extracellular space] -> 4-Aminobenzoate [cytosol] + H+ [cytosol] | several | - | - | -
4-Hydroxybenzoate transport via proton symport | 4-hydroxybenzoate [extracellular space] + H+ [extracellular space] <-> 4-hydroxybenzoate [cytosol] + H+ [cytosol] | several | - | - | -
5-Fluorouracil transport via Faciliated Diffusion | 5-Fluorouracil [extracellular space] <-> 5-Fluorouracil [cytosol] | several | - | - | -
Acetaldehyde Reversible Transport | Acetaldehyde [extracellular space] <-> Acetaldehyde [cytosol] | several | - | - | -
N-acetylglucosamine transport via proton symport irreversible | N-acetyl-D-glucosamine [extracellular space] + H+ [extracellular space] -> N-acetyl-D-glucosamine [cytosol] + H+ [cytosol] | several | - | - | -
N-Acetyl-D-glucosamine transport via PEP:Pyr PTS | N-acetyl-D-glucosamine [extracellular space] + Phosphoenolpyruvate [cytosol] -> N-acetyl-D-glucosamine 6-phosphate(2-) [cytosol] + Pyruvate [cytosol] | several | 2.7.1.69 | g.3600.peg.130 and unknown genes | -
acetate transporter | Acetate [extracellular space] <-> Acetate [cytosol] | several | - | - | -
Adenosylcobalamin transport via ABC system | Adenosylcobalamin [extracellular space] + ATP [cytosol] + H2O [cytosol] -> Adenosylcobalamin [cytosol] + ADP [cytosol] + H+ [cytosol] + phosphate [cytosol] | several | - | 888066.3.3045_55.peg | -
L-alanyl-L-aspartate transport via ABC system | L-alanyl-L-aspartate [extracellular space] + ATP [cytosol] + H2O [cytosol] -> ADP [cytosol] + L-alanyl-L-aspartate [cytosol] + H+ [cytosol] + phosphate [cytosol] | several | - | (g.3600.peg.3346 or g.3600.peg.968 or g.3600.peg.2224) or (g.3600.peg.2014 or g.3600.peg.212) or (g.3600.peg.174 or g.3600.peg.2156) or (g.3600.peg.3315 or g.3600.peg.2364 or g.3600.peg.2019 or g.3600.peg.1608 or g.3600.peg.2756 or g.3600.peg.3294 or g.3600.peg.2546 or g.3600.peg.101 or g.3600.peg.1214 or g.3600.peg.584) | -
L-alanyl-L-glutamine transport via ABC system | L-alanyl-L-glutamine [extracellular space] + ATP [cytosol] + H2O [cytosol] -> ADP [cytosol] + L-alanyl-L-glutamine [cytosol] + H+ [cytosol] + phosphate [cytosol] | several | - | (g.3600.peg.3346 or g.3600.peg.2224 or g.3600.peg.968) or (g.3600.peg.212 or g.3600.peg.2014) or (g.3600.peg.2156 or g.3600.peg.174) or (g.3600.peg.584 or g.3600.peg.1214 or g.3600.peg.101 or g.3600.peg.2546 or g.3600.peg.3294 or g.3600.peg.2756 or g.3600.peg.1608 or g.3600.peg.2019 or g.3600.peg.2364 or g.3600.peg.3315) | -
L-alanyl-L-glutamate transport via ABC system | L-alanyl-L-glutamate [extracellular space] + ATP [cytosol] + H2O [cytosol] -> ADP [cytosol] + L-alanyl-L-glutamate [cytosol] + H+ [cytosol] + phosphate [cytosol] | several | - | (g.3600.peg.3346 or g.3600.peg.968 or g.3600.peg.2224) or (g.3600.peg.212 or g.3600.peg.2014) or (g.3600.peg.2156 or g.3600.peg.174) or (g.3600.peg.3315 or g.3600.peg.1608 or g.3600.peg.2364 or g.3600.peg.2019 or g.3600.peg.2756 or g.3600.peg.1214 or g.3600.peg.101 or g.3600.peg.3294 or g.3600.peg.2546 or g.3600.peg.584) | -
L-alanylglycine transport via ABC system | L-alanylglycine [extracellular space] + ATP [cytosol] + H2O [cytosol] -> ADP [cytosol] + L-alanylglycine [cytosol] + H+ [cytosol] + phosphate [cytosol] | several | - | (g.3600.peg.3346 or g.3600.peg.2224 or g.3600.peg.968) or (g.3600.peg.2014 or g.3600.peg.212) or (g.3600.peg.174 or g.3600.peg.2156) or (g.3600.peg.3315 or g.3600.peg.2364 or g.3600.peg.2019 or g.3600.peg.1608 or g.3600.peg.2546 or g.3600.peg.3294 or g.3600.peg.1214 or g.3600.peg.101 or g.3600.peg.2756 or g.3600.peg.584) | -
L-alanyl-L-histidine transport via ABC system | L-alanyl-L-histidine [extracellular space] + ATP [cytosol] + H2O [cytosol] -> ADP [cytosol] + L-alanyl-L-histidine [cytosol] + H+ [cytosol] + phosphate [cytosol] | several | - | (g.3600.peg.3346 or g.3600.peg.968 or g.3600.peg.2224) or (g.3600.peg.212 or g.3600.peg.2014) or (g.3600.peg.2156 or g.3600.peg.174) or (g.3600.peg.2546 or g.3600.peg.3294 or g.3600.peg.1214 or g.3600.peg.101 or g.3600.peg.2756 or g.3600.peg.584 or g.3600.peg.3315 or g.3600.peg.2019 or g.3600.peg.2364 or g.3600.peg.1608) | -
L-alanyl-L-leucine transport via ABC system | L-alanyl-L-leucine [extracellular space] + ATP [cytosol] + H2O [cytosol] -> ADP [cytosol] + L-alanyl-L-leucine [cytosol] + H+ [cytosol] + phosphate [cytosol] | several | - | (g.3600.peg.3346 or g.3600.peg.2224 or g.3600.peg.968) or (g.3600.peg.2014 or g.3600.peg.212) or (g.3600.peg.2156 or g.3600.peg.174) or (g.3600.peg.1608 or g.3600.peg.2364 or g.3600.peg.2019 or g.3600.peg.3315 or g.3600.peg.584 or g.3600.peg.1214 or g.3600.peg.101 or g.3600.peg.3294 or g.3600.peg.2546 or g.3600.peg.2756) | -
Transport of Alanine via Pat4 | L-alanine [extracellular space] <-> L-alanine [cytosol] | several | - | 888066.3.1472.peg | -
L-alanyl-L-threonine transport via ABC system | L-alanyl-L-threonine [extracellular space] + ATP [cytosol] + H2O [cytosol] -> ADP [cytosol] + L-alanyl-L-threonine [cytosol] + H+ [cytosol] + phosphate [cytosol] | several | - | (g.3600.peg.3346 or g.3600.peg.968 or g.3600.peg.2224) or (g.3600.peg.212 or g.3600.peg.2014) or (g.3600.peg.174 or g.3600.peg.2156) or (g.3600.peg.3315 or g.3600.peg.1608 or g.3600.peg.2364 or g.3600.peg.2019 or g.3600.peg.2756 or g.3600.peg.1214 or g.3600.peg.101 or g.3600.peg.3294 or g.3600.peg.2546 or g.3600.peg.584) | -
arbutin transport via PEP:Pyr PTS | Arbutin [extracellular space] + Phosphoenolpyruvate [cytosol] -> Arbutin 6-phosphate [cytosol] + Pyruvate [cytosol] | several | - | unknown gene and (g.3600.peg.2796 or g.3600.peg.2895 or g.3600.peg.1272 or g.3600.peg.3321 or g.3600.peg.2027 or g.3600.peg.3044 or g.3600.peg.1016 or g.3600.peg.3147 or g.3600.peg.3118 or g.3600.peg.2878 or g.3600.peg.2765 or g.3600.peg.3175 or g.3600.peg.3324 or g.3600.peg.633) and g.3600.peg.130 and (g.3600.peg.2796 or g.3600.peg.2895 or g.3600.peg.1272 or g.3600.peg.3321 or g.3600.peg.3147 or g.3600.peg.3118 or g.3600.peg.2878 or g.3600.peg.3175 or g.3600.peg.2765 or g.3600.peg.633 or g.3600.peg.3324 or g.3600.peg.2027 or g.3600.peg.3044 or g.3600.peg.1016) and (g.3600.peg.2027 or g.3600.peg.3044 or g.3600.peg.1016 or g.3600.peg.3118 or g.3600.peg.3147 or g.3600.peg.2878 or g.3600.peg.3175 or g.3600.peg.2765 or g.3600.peg.633 or g.3600.peg.3324 or g.3600.peg.2796 or g.3600.peg.2895 or g.3600.peg.1272 or g.3600.peg.3321) | -
L-arabinose transport via ABC system | L-arabinose [extracellular space] + ATP [cytosol] + H2O [cytosol] -> ADP [cytosol] + L-arabinose [cytosol] + H+ [cytosol] + phosphate [cytosol] | several | 3.6.3.17 | (g.3600.peg.3362 and g.3600.peg.3238 and (g.3600.peg.2077 or g.3600.peg.2157 or g.3600.peg.3197)) or g.3600.peg.120 or g.3600.peg.251 or g.3600.peg.73 or g.3600.peg.545 | -
L-arginine transport via ABC system | L-arginine [extracellular space] + ATP [cytosol] + H2O [cytosol] -> ADP [cytosol] + L-arginine [cytosol] + H+ [cytosol] + phosphate [cytosol] | several | 3.6.3.21 | 888066.3.2033_30.peg | -
Y+Lat2 Utilized Transport | L-arginine [extracellular space] + Ornithine [cytosol] <-> L-arginine [cytosol] + Ornithine [extracellular space] | several | - | 888066.3.3075.peg | -
arsenobetaine transport in via ABC system | Arsenobetaine [extracellular space] + ATP [cytosol] + H2O [cytosol] -> ADP [cytosol] + Arsenobetaine [cytosol] + H+ [cytosol] + phosphate [cytosol] | several | - | g.3600.peg.2441 and g.3600.peg.2642 and g.3600.peg.2642 | -
Biotin transport via ABC system | ATP [cytosol] + Biotin [extracellular space] + H2O [cytosol] -> ADP [cytosol] + Biotin [cytosol] + H+ [cytosol] + phosphate [cytosol] | several | - | 888066.3.1329_16.peg | -
Calcium transport via proton antiport, irreversible | calcium(2+) [extracellular space] + H+ [cytosol] -> calcium(2+) [cytosol] + H+ [extracellular space] | several | - | - | -
Cob(1)alamin transport via ABC system | ATP [cytosol] + Cob(I)alamin [extracellular space] + H2O [cytosol] -> ADP [cytosol] + Cob(I)alamin [cytosol] + H+ [cytosol] + phosphate [cytosol] | several | 3.6.3.33 | g.3600.peg.2413 and unknown genes and g.3600.peg.2916 | -
Cob(II)alamin transport via ABC system | ATP [cytosol] + Cob(II)alamin [extracellular space] + H2O [cytosol] -> ADP [cytosol] + Cob(II)alamin [cytosol] + H+ [cytosol] + phosphate [cytosol] | several | - | g.3600.peg.2916 and g.3600.peg.2413 and unknown gene | -
cadmium transport out via ABC system | ATP [cytosol] + Cadmium [cytosol] + H2O [cytosol] -> ADP [cytosol] + Cadmium [extracellular space] + H+ [cytosol] + phosphate [cytosol] | several | 3.6.3.3, 3.6.3.46 | g.3600.peg.1148 or g.3600.peg.2149 or g.3600.peg.2485 or g.3600.peg.1262 or g.3600.peg.368 or g.3600.peg.2247 or g.3600.peg.2332 or g.3600.peg.2620 | -
cellobiose transport via PEPPyr PTS | cellobiose [extracellular space] + Phosphoenolpyruvate [cytosol] -> 6-Phospho-beta-D-glucosyl-(1,4)-D-glucose [cytosol] + Pyruvate [cytosol] | several | - | ((g.3600.peg.2032 or g.3600.peg.2318 or g.3600.peg.3151 or g.3600.peg.3263 or g.3600.peg.1661 or g.3600.peg.3134 or g.3600.peg.128 or g.3600.peg.61 or g.3600.peg.1861 or g.3600.peg.634 or g.3600.peg.1117 or g.3600.peg.3014 or g.3600.peg.1749 or g.3600.peg.3242 or g.3600.peg.1553 or g.3600.peg.1186 or g.3600.peg.3402 or g.3600.peg.1944 or g.3600.peg.0 or g.3600.peg.3279 or g.3600.peg.406 or g.3600.peg.1970 or g.3600.peg.702 or g.3600.peg.1735) and (g.3600.peg.1022 or g.3600.peg.1872 or g.3600.peg.2710)) or (g.3600.peg.310 or g.3600.peg.1354 or g.3600.peg.1264 or g.3600.peg.1252 or g.3600.peg.451 or g.3600.peg.2335) | -
L-cysteinylglycine transport via ABC system | ATP [cytosol] + L-cysteinylglycine [extracellular space] + H2O [cytosol] -> ADP [cytosol] + L-cysteinylglycine [cytosol] + H+ [cytosol] + phosphate [cytosol] | several | - | (g.3600.peg.2224 or g.3600.peg.968 or g.3600.peg.3346) or (g.3600.peg.2014 or g.3600.peg.212) or (g.3600.peg.2156 or g.3600.peg.174) or (g.3600.peg.3315 or g.3600.peg.2364 or g.3600.peg.2019 or g.3600.peg.1608 or g.3600.peg.2546 or g.3600.peg.3294 or g.3600.peg.1214 or g.3600.peg.101 or g.3600.peg.2756 or g.3600.peg.584) | -
choline transport via ABC system | ATP [cytosol] + Choline [extracellular space] + H2O [cytosol] -> ADP [cytosol] + Choline [cytosol] + H+ [cytosol] + phosphate [cytosol] | several | - | g.3600.peg.895 and g.3600.peg.265 and g.3600.peg.64 and g.3600.peg.807 | -
Choline ABC transport | ATP [cytosol] + Choline sulfate [extracellular space] + H2O [cytosol] -> ADP [cytosol] + Choline sulfate [cytosol] + H+ [cytosol] + phosphate [cytosol] | several | - | g.3600.peg.807 and g.3600.peg.64 and g.3600.peg.895 and g.3600.peg.265 | -
CO2 Transporter via Diffusion | CO2 [extracellular space] <-> CO2 [cytosol] | several | - | - | -
cobalt transport in/out via permease (no H+) | Co2+ [cytosol] <-> Co2+ [extracellular space] | several | - | - | -
L-carnitine transport via ABC system | ATP [cytosol] + L-Carnitine [extracellular space] + H2O [cytosol] -> ADP [cytosol] + L-Carnitine [cytosol] + H+ [cytosol] + phosphate [cytosol] | several | - | g.3600.peg.265 and g.3600.peg.895 and g.3600.peg.64 and g.3600.peg.807 | -
chromate transport out via proton antiport | chromate [cytosol] + H+ [extracellular space] <-> chromate [extracellular space] + H+ [cytosol] | several | - | g.3600.peg.2311 | -
cytosine transport in via proton symport | cytosine [extracellular space] + H+ [extracellular space] -> cytosine [cytosol] + H+ [cytosol] | several | - | - | -
Crotono-betaine ABC transport | ATP [cytosol] + crotonobetaine [extracellular space] + H2O [cytosol] -> ADP [cytosol] + crotonobetaine [cytosol] + H+ [cytosol] + phosphate [cytosol] | several | - | g.3600.peg.2642 and g.3600.peg.2642 and g.3600.peg.2441 | -
D-Alanine Transport via Proton Symport | D-alanine [extracellular space] + H+ [extracellular space] <-> D-alanine [cytosol] + H+ [cytosol] | several | - | g.3600.peg.736 or (g.3600.peg.736 and unknown gene) | -
Gemcitabine (2,2-difluorodeoxycytidine) Purine nucleoside ABC transporter | ATP [cytosol] + Gemcitabine [extracellular space] + H2O [cytosol] -> ADP [cytosol] + Gemcitabine [cytosol] + H+ [cytosol] + phosphate [cytosol] | several | - | 888066.3.1410_25.peg or 888066.3.1411_24.peg or 888066.3.1412_23.peg or 888066.3.1413_22.peg | -
2,2-Difluorodeoxyuridine export | 2,2-Difluorodeoxyuridine [cytosol] -> 2,2-Difluorodeoxyuridine [extracellular space] | several | - | 888066.3.1410_25.peg or 888066.3.1411_24.peg or 888066.3.1412_23.peg or 888066.3.1413_22.peg | -
d_Serine transport via proton symport | H+ [extracellular space] + D-serine [extracellular space] <-> H+ [cytosol] + D-serine [cytosol] | several | - | g.3600.peg.736 | -
ethanol reversible transport via proton symport | Ethanol [extracellular space] + H+ [extracellular space] <-> Ethanol [cytosol] + H+ [cytosol] | several | - | - | -
5-fluorocytosine transport via Faciliated Diffusion | 5-Fluorocytosine [extracellular space] <-> 5-Fluorocytosine [cytosol] | several | - | - | -
iron (II) transport via ABC system | ATP [cytosol] + Fe2+ [extracellular space] + H2O [cytosol] -> ADP [cytosol] + Fe2+ [cytosol] + H+ [cytosol] + phosphate [cytosol] | several | - | g.3600.peg.2583 | -
iron (III) transport via ABC system | ATP [cytosol] + Fe3+ [extracellular space] + H2O [cytosol] -> ADP [cytosol] + Fe3+ [cytosol] + H+ [cytosol] + phosphate [cytosol] | several | 3.6.3.30 | - | -
Ferrichrome transport via ABC module | ATP [cytosol] + Ferrichrome [extracellular space] + H2O [cytosol] -> ADP [cytosol] + Ferrichrome [cytosol] + H+ [cytosol] + phosphate [cytosol] | several | - | unknown gene and g.3600.peg.1804 and g.3600.peg.1645 | -
formate transport via diffusion | Formate [extracellular space] <-> Formate [cytosol] | several | - | - | -
D-fructose transport via PEP:Pyr PTS | D-Fructose [extracellular space] + Phosphoenolpyruvate [cytosol] -> D-Fructose 1-phosphate [cytosol] + Pyruvate [cytosol] | several | - | unknown gene and (g.3600.peg.953 or g.3600.peg.1204 or g.3600.peg.2089) and (g.3600.peg.2262 or g.3600.peg.2782 or g.3600.peg.1204 or g.3600.peg.953 or g.3600.peg.2780) and g.3600.peg.130 and (g.3600.peg.1204 or g.3600.peg.953 or g.3600.peg.2670 or g.3600.peg.2337 or g.3600.peg.2959) | -
Galactitol transport via PEP:Pyr PTS | galactitol [extracellular space] + Phosphoenolpyruvate [cytosol] -> Galactitol 1-phosphate [cytosol] + Pyruvate [cytosol] | several | - | (g.3600.peg.3336 or g.3600.peg.2509) and unknown gene and g.3600.peg.130 and (g.3600.peg.2393 or g.3600.peg.1358 or g.3600.peg.3388) and (g.3600.peg.2213 or g.3600.peg.3296) | -
D-galactose transport via ABC system | ATP [cytosol] + D-Galactose [extracellular space] + H2O [cytosol] -> ADP [cytosol] + D-Galactose [cytosol] + H+ [cytosol] + phosphate [cytosol] | several | 3.6.3.17 | - | -
Galactose Transport (Uniport) | D-Galactose [extracellular space] <-> D-Galactose [cytosol] | several | - | - | -
D-glucosamine transport via PEP:Pyr PTS | D-Glucosamine [extracellular space] + Phosphoenolpyruvate [cytosol] -> D-Glucosamine 6-phosphate [cytosol] + Pyruvate [cytosol] | several | - | unknown gene and g.3600.peg.130 | -
gbbtn[c] ABC transport | ATP [cytosol] + gamma-butyrobetaine [extracellular space] + H2O [cytosol] -> ADP [cytosol] + gamma-butyrobetaine [cytosol] + H+ [cytosol] + phosphate [cytosol] | several | - | g.3600.peg.2642 and g.3600.peg.2642 and g.3600.peg.2441 | -
D-gluconate transport via proton symport, reversible | D-gluconate [extracellular space] + H+ [extracellular space] <-> D-gluconate [cytosol] + H+ [cytosol] | several | - | - | -
D-glucose transport via ABC system | ATP [cytosol] + D-glucose [extracellular space] + H2O [cytosol] -> ADP [cytosol] + D-glucose [cytosol] + H+ [cytosol] + phosphate [cytosol] | several | 3.6.3.17 | (g.3600.peg.3238 and (g.3600.peg.2157 or g.3600.peg.3197 or g.3600.peg.2077) and g.3600.peg.3362) or g.3600.peg.120 | -
D-glucose transport via PEP:Pyr PTS | D-glucose [extracellular space] + Phosphoenolpyruvate [cytosol] -> D-Glucose 6-phosphate [cytosol] + Pyruvate [cytosol] | several | - | unknown genes and g.3600.peg.130) or ((g.3600.peg.2063 or g.3600.peg.1529 or g.3600.peg.1334 or g.3600.peg.1996 or g.3600.peg.2071) and (g.3600.peg.2071 or g.3600.peg.1996 or g.3600.peg.1529 or g.3600.peg.1334 or g.3600.peg.2063)) | -
4-aminobutyrate/glutamate antiport | 4-Aminobutanoate [cytosol] + L-glutamate [extracellular space] <-> 4-Aminobutanoate [extracellular space] + L-glutamate [cytosol] | several | - | g.3600.peg.2715 | -
L-glutamate transport via proton symport, reversible | L-glutamate [extracellular space] + H+ [extracellular space] <-> L-glutamate [cytosol] + H+ [cytosol] | several | - | g.3600.peg.2905 | -
Glycyl-L-asparagine transport via ABC system | ATP [cytosol] + Glycyl-L-asparagine [extracellular space] + H2O [cytosol] -> ADP [cytosol] + Glycyl-L-asparagine [cytosol] + H+ [cytosol] + phosphate [cytosol] | several | - | (g.3600.peg.968 or g.3600.peg.2224 or g.3600.peg.3346) or (g.3600.peg.212 or g.3600.peg.2014) or (g.3600.peg.2156 or g.3600.peg.174) or (g.3600.peg.2756 or g.3600.peg.101 or g.3600.peg.1214 or g.3600.peg.3294 or g.3600.peg.2546 or g.3600.peg.584 or g.3600.peg.3315 or g.3600.peg.1608 or g.3600.peg.2019 or g.3600.peg.2364) | -
Glycyl-L-aspartate transport via ABC system | ATP [cytosol] + Glycyl-L-aspartate [extracellular space] + H2O [cytosol] -> ADP [cytosol] + Glycyl-L-aspartate [cytosol] + H+ [cytosol] + phosphate [cytosol] | several | - | (g.3600.peg.3346 or g.3600.peg.2224 or g.3600.peg.968) or (g.3600.peg.2014 or g.3600.peg.212) or (g.3600.peg.174 or g.3600.peg.2156) or (g.3600.peg.3315 or g.3600.peg.2364 or g.3600.peg.2019 or g.3600.peg.1608 or g.3600.peg.2756 or g.3600.peg.3294 or g.3600.peg.2546 or g.3600.peg.1214 or g.3600.peg.101 or g.3600.peg.584) | -
Glycine betaine transport via ABC system | ATP [cytosol] + glycine betaine [extracellular space] + H2O [cytosol] -> ADP [cytosol] + glycine betaine [cytosol] + H+ [cytosol] + phosphate [cytosol] | several | - | (g.3600.peg.2642 and g.3600.peg.2642 and g.3600.peg.2441) or g.3600.peg.894 or g.3600.peg.249 or g.3600.peg.2441 | -
sn-Glycerol 3-phosphate transport via ABC system | ATP [cytosol] + Glycerol 3-phosphate [extracellular space] + H2O [cytosol] -> ADP [cytosol] + Glycerol 3-phosphate [cytosol] + H+ [cytosol] + phosphate [cytosol] | several | 3.6.3.20 | g.3600.peg.2535 | -
Gly-Cys ABC transporter | ATP [cytosol] + Gly-Cys [extracellular space] + H2O [cytosol] -> ADP [cytosol] + Gly-Cys [cytosol] + H+ [cytosol] + phosphate [cytosol] | several | - | (g.3600.peg.3346 or g.3600.peg.2224 or g.3600.peg.968) or (g.3600.peg.212 or g.3600.peg.2014) or (g.3600.peg.2156 or g.3600.peg.174) or (g.3600.peg.1608 or g.3600.peg.2019 or g.3600.peg.2364 or g.3600.peg.3315 or g.3600.peg.584 or g.3600.peg.101 or g.3600.peg.1214 or g.3600.peg.3294 or g.3600.peg.2546 or g.3600.peg.2756) | -
Glycerol Transport via Channel | Glycerol [cytosol] <-> Glycerol [extracellular space] | several | - | g.3600.peg.2791 | -
Glycyl-L-glutamine transport via ABC system | ATP [cytosol] + Glycyl-L-glutamine [extracellular space] + H2O [cytosol] -> ADP [cytosol] + Glycyl-L-glutamine [cytosol] + H+ [cytosol] + phosphate [cytosol] | several | - | (g.3600.peg.3346 or g.3600.peg.968 or g.3600.peg.2224) or (g.3600.peg.212 or g.3600.peg.2014) or (g.3600.peg.174 or g.3600.peg.2156) or (g.3600.peg.584 or g.3600.peg.2756 or g.3600.peg.3294 or g.3600.peg.2546 or g.3600.peg.1214 or g.3600.peg.101 or g.3600.peg.2019 or g.3600.peg.2364 or g.3600.peg.1608 or g.3600.peg.3315) | -
Glycyl-L-glutamate transport via ABC system | ATP [cytosol] + Glycyl-L-glutamate [extracellular space] + H2O [cytosol] -> ADP [cytosol] + Glycyl-L-glutamate [cytosol] + H+ [cytosol] + phosphate [cytosol] | several | - | (g.3600.peg.3346 or g.3600.peg.2224 or g.3600.peg.968) or (g.3600.peg.212 or g.3600.peg.2014) or (g.3600.peg.2156 or g.3600.peg.174) or (g.3600.peg.1608 or g.3600.peg.2019 or g.3600.peg.2364 or g.3600.peg.3315 or g.3600.peg.584 or g.3600.peg.1214 or g.3600.peg.101 or g.3600.peg.2546 or g.3600.peg.3294 or g.3600.peg.2756) | -
Transport of Glycylleucine by the Apical Pept1 Amino Acid Transporters | Glycylleucine [extracellular space] + H+ [extracellular space] -> Glycylleucine [cytosol] + H+ [cytosol] | several | - | (g.3600.peg.2224 or g.3600.peg.968 or g.3600.peg.3346) or (g.3600.peg.212 or g.3600.peg.2014) or (g.3600.peg.174 or g.3600.peg.2156) or (g.3600.peg.3315 or g.3600.peg.1608 or g.3600.peg.2364 or g.3600.peg.2019 or g.3600.peg.101 or g.3600.peg.1214 or g.3600.peg.2546 or g.3600.peg.3294 or g.3600.peg.2756 or g.3600.peg.584) | -
Glycyl-L-methionine transport via ABC system | ATP [cytosol] + Glycyl-L-methionine [extracellular space] + H2O [cytosol] -> ADP [cytosol] + Glycyl-L-methionine [cytosol] + H+ [cytosol] + phosphate [cytosol] | several | - | (g.3600.peg.3346 or g.3600.peg.2224 or g.3600.peg.968) or (g.3600.peg.212 or g.3600.peg.2014) or (g.3600.peg.174 or g.3600.peg.2156) or (g.3600.peg.3315 or g.3600.peg.2019 or g.3600.peg.2364 or g.3600.peg.1608 or g.3600.peg.2756 or g.3600.peg.3294 or g.3600.peg.2546 or g.3600.peg.1214 or g.3600.peg.101 or g.3600.peg.584) | -
Glycyl-L-phenylalanine transport via ABC system | ATP [cytosol] + Glycylphenylalanine [extracellular space] + H2O [cytosol] -> ADP [cytosol] + Glycylphenylalanine [cytosol] + H+ [cytosol] + phosphate [cytosol] | several | - | (g.3600.peg.968 or g.3600.peg.2224 or g.3600.peg.3346) or (g.3600.peg.212 or g.3600.peg.2014) or (g.3600.peg.174 or g.3600.peg.2156) or (g.3600.peg.3315 or g.3600.peg.1608 or g.3600.peg.2019 or g.3600.peg.2364 or g.3600.peg.1214 or g.3600.peg.101 or g.3600.peg.3294 or g.3600.peg.2546 or g.3600.peg.2756 or g.3600.peg.584) | -
Glycyl-L-proline transport via ABC system | ATP [cytosol] + Glycylproline [extracellular space] + H2O [cytosol] -> ADP [cytosol] + Glycylproline [cytosol] + H+ [cytosol] + phosphate [cytosol] | several | - | (g.3600.peg.3346 or g.3600.peg.968 or g.3600.peg.2224) or (g.3600.peg.212 or g.3600.peg.2014) or (g.3600.peg.174 or g.3600.peg.2156) or (g.3600.peg.584 or g.3600.peg.1214 or g.3600.peg.101 or g.3600.peg.2546 or g.3600.peg.3294 or g.3600.peg.2756 or g.3600.peg.1608 or g.3600.peg.2019 or g.3600.peg.2364 or g.3600.peg.3315) | -